Ascorbate and aldarate metabolism in an organism or community that the file does not name
Subsystem of S94_minglc_871_04-11-2021 (andreas-wagner-uzh/community-assembly-2022), a genome-scale metabolic model of an organism or community that the file does not name. It holds 6 reactions.
The model file names no subsystems; reactions are grouped by the subsystem or pathway that their identifiers have in BiGG, VMH, KEGG or MetaCyc, so a group may be only a fragment of its pathway.

reaction | equation | compartment | EC | gene rule | PMID
L-Ascorbate:oxygen oxidoreductase | O2 + 2 L-Ascorbate → 2 H2O + 2 Dehydroascorbate | cytosol | - | - | -
L-Dehydroascorbate lactonohydrolase | H2O + Dehydroascorbate → 23doguln | cytosol | - | - | -
L-Arabinonate hydro-lyase | L-Arabinonate ⇌ H2O + 2-Dehydro-3-deoxy-L-pentonate | cytosol | - | - | -
2-Dehydro-3-deoxy-L-pentanoate glycolaldehyde | 2-Dehydro-3-deoxy-L-pentonate ⇌ Pyruvate + gcald | cytosol | - | - | -
rxn05974 | Pyruvate + glyclt ⇌ H2O + (4S)-5-Hydroxy-2,4-dioxopentanoate | cytosol | - | - | -
2-Dehydro-3-deoxy-L-arabinonate hydro-lyase | 2-Dehydro-3-deoxy-L-pentonate ⇌ H2O + 2,5-Dioxopentanoate | cytosol | - | - | -